Path2Models BMID000000140539: Purine metabolism
Organism: Weissella koreensis (strain KACC 15510)
74 reactions and 77 genes.
The model assigns no subsystems; reactions are grouped by the KEGG pathway of their KEGG reaction, so a group may be only a fragment of its pathway. Arrows are two-way because the pipeline did not curate directions.

1. ATP:pyruvate 2-O-phosphotransferase, EC 2.7.1.40
   pyruvate + ATP ⇌ H(+) + ADP + phosphoenolpyruvate  (intracellular)
   Genes: pyk [WKK_01750] or ndk [WKK_00345] or MetaCyc_GH3T_356_MONOMER

2. GTP:pyruvate 2-O-phosphotransferase, EC 2.7.1.40
   H(+) + pyruvate + GTP ⇌ H(+) + GDP(2-) + phosphoenolpyruvate  (intracellular)
   Genes: pyk [WKK_01750] or ndk [WKK_00345]

3. 2'-Deoxyguanosine 5'-diphosphate:oxidized-thioredoxin 2'-oxidoreductase, EC 1.17.4.1
   thioredoxin + GDP(2-) ⇌ thioredoxin disulfide + H2O + dGDP  (intracellular)
   Genes: nrdF [WKK_01165] or nrdE [WKK_01170]

4. ATP:dGMP phosphotransferase, EC 2.7.4.12, 2.7.4.8
   dGDP + ADP ⇌ ATP + dGMP(2-)  (intracellular)
   Genes: gmk [WKK_01560] or WKK_RS02150 [WKK_02165]

5. 2'-Deoxyguanosine 5'-triphosphate diphosphohydrolase, EC 3.5.4.25, 3.6.1.-, 3.6.1.19, 3.6.1.23, 3.6.1.55, 3.6.1.56
   H2O + dGTP(3-) ⇌ H(+) + diphosphate(3-) + dGMP(2-)  (intracellular)
   Genes: WKK_RS06150 [WKK_05965]

6. ATP:deoxyguanosine 5'-phosphotransferase, EC 2.7.1.113, 2.7.1.74
   H(+) + dGMP(2-) + ADP ⇌ ATP + 2'-deoxyguanosine  (intracellular)
   Genes: MetaCyc_GH3T_1255_MONOMER

7. Deoxyguanosine:orthophosphate ribosyltransferase, EC 2.4.2.1, 2.4.2.4
   guanine + 2-deoxy-alpha-D-ribose 1-phosphate(2-) ⇌ 2'-deoxyguanosine + phosphate  (intracellular)
   Genes: deoD [WKK_04250]

8. ATP:polynucleotide adenylyltransferase, EC 2.7.7.19, 2.7.7.48, 2.7.7.6
   ATP + A 3'-phosphopolynucleotide ⇌ diphosphate(3-) + A 3'-phosphopolynucleotide  (intracellular)
   Genes: rpoZ [WKK_01555] or rpoE [WKK_02405] or WKK_RS02585 [WKK_02590] or rpoB [WKK_04215] or rpoC [WKK_04220]

9. GTP:RNA guanylyltransferase (DNA-directed), EC 2.7.7.48, 2.7.7.6
   A 3'-phosphopolynucleotide + GTP ⇌ diphosphate(3-) + A 3'-phosphopolynucleotide  (intracellular)
   Genes: rpoZ [WKK_01555] or rpoE [WKK_02405] or WKK_RS02585 [WKK_02590] or rpoB [WKK_04215] or rpoC [WKK_04220]

10. Deoxyadenosine 5'-triphosphate:DNA deoxynucleotidyltransferase (DNA-directed), EC 2.7.7.7
   diphosphate(3-) + DNA ⇌ dATP + DNA  (intracellular)
   Genes: polA [WKK_00380] or holA [WKK_01460] or WKK_RS01960 [WKK_01970] or dnaN [WKK_03860] or dnaX [WKK_04315] or holB [WKK_04340] or WKK_RS04900 [WKK_04840] or WKK_RS06430 [WKK_06255]

11. ATP:dADP phosphotransferase, EC 2.7.4.6
   ATP + dADP ⇌ dATP + ADP  (intracellular)
   Genes: ndk [WKK_00345] or pyk [WKK_01750] or MetaCyc_GH3T_69_MONOMER

12. dATP:pyruvate 2-O-phosphotransferase, EC 2.7.1.40
   pyruvate + dATP ⇌ H(+) + dADP + phosphoenolpyruvate  (intracellular)
   Genes: pyk [WKK_01750] or ndk [WKK_00345]

13. 2'-Deoxyadenosine 5'-diphosphate:oxidized-thioredoxin 2'-oxidoreductase, EC 1.17.4.1
   thioredoxin + ADP ⇌ thioredoxin disulfide + H2O + dADP  (intracellular)
   Genes: nrdF [WKK_01165] or nrdE [WKK_01170] or MetaCyc_GH3T_237_MONOMER or MetaCyc_GH3T_238_MONOMER

14. ATP:dAMP phosphotransferase, EC 2.7.4.11, 2.7.4.3
   dADP + ADP ⇌ ATP + dAMP  (intracellular)
   Genes: WKK_RS02605 [WKK_02615]

15. dGTP:pyruvate 2-O-phosphotransferase, EC 2.7.1.40
   pyruvate + dGTP(3-) ⇌ H(+) + dGDP + phosphoenolpyruvate  (intracellular)
   Genes: pyk [WKK_01750] or ndk [WKK_00345]

16. ATP:dGDP phosphotransferase, EC 2.7.4.6
   H(+) + ATP + dGDP ⇌ dGTP(3-) + ADP  (intracellular)
   Genes: ndk [WKK_00345] or pyk [WKK_01750] or MetaCyc_GH3T_69_MONOMER

17. Deoxyguanosine 5'-triphosphate:DNA deoxynucleotidyltransferase (DNA-directed), EC 2.7.7.7
   diphosphate(3-) + DNA ⇌ dGTP(3-) + DNA  (intracellular)
   Genes: polA [WKK_00380] or holA [WKK_01460] or WKK_RS01960 [WKK_01970] or dnaN [WKK_03860] or dnaX [WKK_04315] or holB [WKK_04340] or WKK_RS04900 [WKK_04840] or WKK_RS06430 [WKK_06255]

18. AMP:diphosphate phospho-D-ribosyltransferase, EC 2.4.2.7, 2.4.2.8
   adenine + 5-phosphoribosyl diphosphate ⇌ diphosphate(3-) + AMP  (intracellular)
   Genes: WKK_RS06080 [WKK_05895] or MetaCyc_GH3T_1244_MONOMER

19. Xanthosine-5'-phosphate:ammonia ligase (AMP-forming), EC 6.3.4.1, 6.3.5.2
   2 H(+) + diphosphate(3-) + GMP(3-) + AMP ⇌ NH4(+) + 5'-xanthylate(2-) + ATP  (intracellular)
   Genes: guaA [WKK_03455] or MetaCyc_GH3T_707_MONOMER

20. inosine-5'-phosphate:NADP+ oxidoreductase (aminating), EC 1.6.6.8, 1.7.1.7
   2 H(+) + GMP(3-) + NADPH ⇌ IMP(2-) + NH4(+) + NADP(+)  (intracellular)
   Genes: WKK_RS00390 [WKK_00410] or MetaCyc_GH3T_82_MONOMER

21. IMP:L-aspartate ligase (GDP-forming), EC 6.3.4.4
   H(+) + IMP(2-) + L-aspartate(1-) + GTP ⇌ 2 H(+) + GDP(2-) + N(6)-(1,2-dicarboxylatoethyl)-AMP(4-) + phosphate  (intracellular)
   Genes: WKK_RS04855 [WKK_04795] or MetaCyc_GH3T_997_MONOMER

22. N6-(1,2-dicarboxyethyl)AMP AMP-lyase (fumarate-forming), EC 4.3.2.2
   AMP + fumarate(2-) ⇌ N(6)-(1,2-dicarboxylatoethyl)-AMP(4-)  (intracellular)
   Genes: purB [WKK_05980] or MetaCyc_GH3T_1261_MONOMER

23. ATP:GMP phosphotransferase, EC 2.7.4.8
   H(+) + GMP(3-) + ATP ⇌ GDP(2-) + ADP  (intracellular)
   Genes: gmk [WKK_01560] or WKK_RS02150 [WKK_02165] or MetaCyc_GH3T_444_MONOMER or MetaCyc_GH3T_317_MONOMER

24. ATP:GDP phosphotransferase, EC 2.7.4.6, 2.7.4.8
   H(+) + GTP + ADP ⇌ ATP + GDP(2-)  (intracellular)
   Genes: ndk [WKK_00345] or pyk [WKK_01750] or MetaCyc_GH3T_69_MONOMER

25. GTP phosphohydrolase, EC 3.6.1.15, 3.6.1.3, 3.6.1.5, 3.6.5.-, 3.6.5.1, 3.6.5.2, 3.6.5.3, 3.6.5.4, 3.6.5.5, 3.6.5.6, 3.6.5.n1
   H(+) + H2O + GTP ⇌ H(+) + GDP(2-) + phosphate  (intracellular)
   Genes: MetaCyc_GH3T_1198_MONOMER or MetaCyc_GH3T_107_MONOMER or MetaCyc_GH3T_137_MONOMER or MetaCyc_GH3T_1097_MONOMER

26. guanosine-3',5'-bis(diphosphate) 3'-diphosphohydrolase, EC 3.1.7.2
   H(+) + guanosine 3',5'-bis(diphosphate) + H2O ⇌ diphosphate(3-) + GDP(2-)  (intracellular)
   Genes: MetaCyc_GH3T_1317_MONOMER

27. Xanthosine-5'-phosphate:L-glutamine amido-ligase (AMP-forming), EC 6.3.4.1, 6.3.5.2
   H2O + 5'-xanthylate(2-) + ATP + L-glutamine zwitterion ⇌ 2 H(+) + diphosphate(3-) + GMP(3-) + AMP + L-glutamate  (intracellular)
   Genes: guaA [WKK_03455] or MetaCyc_GH3T_600_MONOMER or MetaCyc_GH3T_707_MONOMER

28. GMP:diphosphate 5-phospho-alpha-D-ribosyltransferase, EC 2.4.2.22, 2.4.2.7, 2.4.2.8
   guanine + 5-phosphoribosyl diphosphate ⇌ diphosphate(3-) + GMP(3-)  (intracellular)
   Genes: hpt [WKK_04130] or hpt [WKK_04800] or WKK_RS04305 [WKK_04270] or WKK_RS06080 [WKK_05895] or MetaCyc_GH3T_847_MONOMER or MetaCyc_GH3T_884_MONOMER or MetaCyc_GH3T_998_MONOMER

29. GTP diphosphohydrolase (diphosphate-forming), EC 3.5.4.25, 3.6.1.19, 3.6.1.55, 3.6.1.8, 3.6.1.9
   H2O + GTP ⇌ H(+) + diphosphate(3-) + GMP(3-)  (intracellular)
   Genes: WKK_RS06150 [WKK_05965]

30. Guanosine 5'-monophosphate phosphohydrolase, EC 3.1.3.1, 3.1.3.2, 3.1.3.25, 3.1.3.31, 3.1.3.5, 3.1.3.6, 3.6.1.11
   guanosine + phosphate ⇌ GMP(3-) + H2O  (intracellular)
   Genes: MetaCyc_GH3T_1018_MONOMER

31. IMP:diphosphate phospho-D-ribosyltransferase, EC 2.4.2.8
   hypoxanthine + 5-phosphoribosyl diphosphate ⇌ diphosphate(3-) + IMP(2-)  (intracellular)
   Genes: hpt [WKK_04130] or hpt [WKK_04800] or MetaCyc_GH3T_847_MONOMER or MetaCyc_GH3T_884_MONOMER or MetaCyc_GH3T_998_MONOMER

32. Inosine 5'-triphosphate pyrophosphohydrolase, EC 3.6.1.-, 3.6.1.19, 3.6.1.8
   H2O + ITP(3-) ⇌ H(+) + diphosphate(3-) + IMP(2-)  (intracellular)
   Genes: WKK_RS06150 [WKK_05965]

33. 5'-Inosinate phosphoribohydrolase, EC 3.2.2.12
   hypoxanthine + D-ribose 5-phosphate ⇌ IMP(2-) + H2O  (intracellular)
   Genes: hpt [WKK_04130] or hpt [WKK_04800]

34. IMP:NAD+ oxidoreductase, EC 1.1.1.205
   H(+) + NADH(2-) + 5'-xanthylate(2-) ⇌ IMP(2-) + H2O + NAD(+)  (intracellular)
   Genes: MetaCyc_GH3T_82_MONOMER

35. XMP:pyrophosphate phosphoribosyltransferase, EC 2.4.2.22, 2.4.2.8
   9H-xanthine + 5-phosphoribosyl diphosphate ⇌ diphosphate(3-) + 5'-xanthylate(2-)  (intracellular)
   Genes: hpt [WKK_04130] or hpt [WKK_04800] or WKK_RS04305 [WKK_04270] or MetaCyc_GH3T_884_MONOMER

36. XTP pyrophosphohydrolase, EC 3.6.1.-, 3.6.1.19
   H(+) + diphosphate(3-) + 5'-xanthylate(2-) ⇌ XTP(3-) + H2O  (intracellular)
   Genes: WKK_RS06150 [WKK_05965]

37. 2'-Deoxyinosine-5'-triphosphate pyrophosphohydrolase, EC 3.6.1.-, 3.6.1.19
   dITP + H2O ⇌ H(+) + diphosphate(3-) + dIMP  (intracellular)
   Genes: WKK_RS06150 [WKK_05965]

38. 1-(5'-Phosphoribosyl)-5-amino-4-imidazolecarboxamide:pyrophosphate phosphoribosyltransferase, EC 2.4.2.7
   5-phosphoribosyl diphosphate + 5-amino-4-imidazolecarboxyamide ⇌ diphosphate(3-) + 5-amino-1-(5-phospho-D-ribosyl)imidazole-4-carboxamide(2-)  (intracellular)
   Genes: WKK_RS06080 [WKK_05895]

39. 1-(5'-Phosphoribosyl)-5-amino-4-(N-succinocarboxamide)-imidazole AMP-lyase, EC 4.3.2.2
   (2S)-2-[5-amino-1-(5-O-phosphonato-beta-D-ribosyl)imidazole-4-carboxamido]succinate ⇌ 5-amino-1-(5-phospho-D-ribosyl)imidazole-4-carboxamide(2-) + fumarate(2-)  (intracellular)
   Genes: purB [WKK_05980] or MetaCyc_GH3T_1261_MONOMER

40. 10-Formyltetrahydrofolate:5'-phosphoribosyl-5-amino-4-imidazolecarboxamide formyltransferase, EC 2.1.2.3
   10-formyltetrahydrofolate(2-) + 5-amino-1-(5-phospho-D-ribosyl)imidazole-4-carboxamide(2-) ⇌ 5-formamido-1-(5-phospho-D-ribosyl)imidazole-4-carboxamide(2-) + (6S)-5,6,7,8-tetrahydrofolate  (intracellular)
   Genes: WKK_RS05515 [WKK_05430]

41. 10-Formyltetrahydrofolate:5'-phosphoribosylglycinamide formyltransferase, EC 2.1.2.2
   H(+) + N(2)-formyl-N(1)-(5-phospho-D-ribosyl)glycinamide(2-) + (6S)-5,6,7,8-tetrahydrofolate ⇌ 10-formyltetrahydrofolate(2-) + N(1)-(5-phospho-D-ribosyl)glycinamide(1-)  (intracellular)
   Genes: WKK_RS05515 [WKK_05430]

42. 5-Formiminotetrahydrofolate:glycine N-formiminotransferase, EC 2.1.2.4
   glycine + 5-formimidoyltetrahydrofolate(2-) ⇌ N-formimidoylglycine zwitterion + (6S)-5,6,7,8-tetrahydrofolate  (intracellular)
   Genes: MetaCyc_GH3T_1081_MONOMER

43. (S)-Ureidoglycolate:NADP+ oxidoreductase, EC 1.1.1.154
   H(+) + oxalurate + NADPH ⇌ (-)-ureidoglycolate + NADP(+)  (intracellular)

44. ATP:carbamate phosphotransferase, EC 2.7.2.2
   2 H(+) + carbamoyl phosphate(2-) + ADP ⇌ CO(2) + NH4(+) + ATP  (intracellular)
   Genes: arcC [WKK_03985] or MetaCyc_GH3T_817_MONOMER

45. R04732, EC 4.1.1.-
   H(+) + CO(2) + 4-aminoimidazole ⇌ H(+) + 5-Amino-4-imidazole carboxylate  (intracellular)

46. R04857, EC 3.5.3.-
   H(+) + H(+) + H2O + 4-ureido-5-imidazole carboxylate ⇌ CO(2) + NH4(+) + 5-Amino-4-imidazole carboxylate  (intracellular)

47. Adenosine aminohydrolase, EC 3.5.4.4
   H(+) + H2O + adenosine ⇌ NH4(+) + inosine  (intracellular)

48. inosine:phosphate alpha-D-ribosyltransferase, EC 2.4.2.1, 2.4.2.15, 2.4.2.44
   hypoxanthine + alpha-D-ribose 1-phosphate(2-) ⇌ inosine + phosphate  (intracellular)
   Genes: deoD [WKK_04250]

49. Inosine ribohydrolase, EC 3.2.2.1, 3.2.2.2, 3.2.2.8
   H2O + inosine ⇌ hypoxanthine + beta-D-ribose  (intracellular)
   Genes: WKK_RS03040 [WKK_03050] or WKK_RS04130 [WKK_04140]

50. Adenosine ribohydrolase, EC 3.2.2.1, 3.2.2.7, 3.2.2.8
   H2O + adenosine ⇌ adenine + beta-D-ribose  (intracellular)
   Genes: WKK_RS03040 [WKK_03050] or WKK_RS04130 [WKK_04140] or deoD [WKK_04250]

51. Guanosine ribohydrolase, EC 3.2.2.1, 3.2.2.2, 3.2.2.8
   H2O + guanosine ⇌ guanine + beta-D-ribose  (intracellular)
   Genes: WKK_RS03040 [WKK_03050] or WKK_RS04130 [WKK_04140]

52. Xanthosine ribohydrolase, EC 3.2.2.1
   H2O + xanthosine ⇌ 9H-xanthine + beta-D-ribose  (intracellular)
   Genes: WKK_RS03040 [WKK_03050] or WKK_RS04130 [WKK_04140]

53. Xanthosine:orthophosphate ribosyltransferase, EC 2.4.2.-, 2.4.2.1
   9H-xanthine + alpha-D-ribose 1-phosphate(2-) ⇌ xanthosine + phosphate  (intracellular)
   Genes: deoD [WKK_04250] or MetaCyc_GH3T_880_MONOMER

54. R02141, EC 3.5.2.-
   H(+) + 4-ureido-5-imidazole carboxylate ⇌ 9H-xanthine + H2O  (intracellular)

55. Guanine aminohydrolase, EC 3.5.4.3
   H(+) + H2O + guanine ⇌ NH4(+) + 9H-xanthine  (intracellular)

56. Deoxyadenosine aminohydrolase, EC 3.5.4.17, 3.5.4.4
   H(+) + H2O + 2'-deoxyadenosine ⇌ NH4(+) + 2'-deoxyinosine  (intracellular)

57. Deoxyinosine:orthophosphate ribosyltransferase, EC 2.4.2.1, 2.4.2.4
   hypoxanthine + 2-deoxy-alpha-D-ribose 1-phosphate(2-) ⇌ phosphate + 2'-deoxyinosine  (intracellular)
   Genes: deoD [WKK_04250]

58. guanosine:phosphate alpha-D-ribosyltransferase, EC 2.4.2.1, 2.4.2.15
   guanine + alpha-D-ribose 1-phosphate(2-) ⇌ guanosine + phosphate  (intracellular)
   Genes: deoD [WKK_04250]

59. Adenosine:phosphate alpha-D-ribosyltransferase, EC 2.4.2.1, 2.4.2.28
   adenosine + phosphate ⇌ adenine + alpha-D-ribose 1-phosphate(2-)  (intracellular)
   Genes: deoD [WKK_04250] or WKK_RS03040 [WKK_03050] or WKK_RS04130 [WKK_04140] or MetaCyc_GH3T_880_MONOMER

60. Deoxyadenosine:orthophosphate ribosyltransferase, EC 2.4.2.1, 2.4.2.4
   adenine + 2-deoxy-alpha-D-ribose 1-phosphate(2-) ⇌ 2'-deoxyadenosine + phosphate  (intracellular)
   Genes: deoD [WKK_04250] or MetaCyc_GH3T_880_MONOMER

61. D-Ribose 1,5-phosphomutase, EC 5.4.2.2, 5.4.2.7
   alpha-D-ribose 1-phosphate(2-) ⇌ D-ribose 5-phosphate  (intracellular)
   Genes: WKK_RS04275 [WKK_04240] or WKK_RS00625 [WKK_00655] or MetaCyc_GH3T_878_MONOMER

62. ATP:D-ribose-5-phosphate diphosphotransferase, EC 2.7.6.1
   H(+) + AMP + 5-phosphoribosyl diphosphate ⇌ ATP + D-ribose 5-phosphate  (intracellular)
   Genes: WKK_RS02520 [WKK_02525] or WKK_RS05580 [WKK_05495] or MetaCyc_GH3T_518_MONOMER or MetaCyc_GH3T_1144_MONOMER

63. ADP-ribose ribophosphohydrolase, EC 3.6.1.-, 3.6.1.13, 3.6.1.21, 3.6.1.53
   H2O + ADP-D-ribose ⇌ 2 H(+) + AMP + D-ribose 5-phosphate  (intracellular)
   Genes: WKK_RS05775 [WKK_05595] or MetaCyc_GH3T_976_MONOMER or MetaCyc_GH3T_1047_MONOMER

64. ATP:ADP phosphatransferase, EC 2.4.2.12, 2.7.4.6, 3.6.4.10
   ATP + ADP ⇌ ATP + ADP  (intracellular)
   Genes: ndk [WKK_00345] or pyk [WKK_01750]

65. ATP:AMP phosphotransferase, EC 2.7.4.3
   AMP + ATP ⇌ 2 ADP  (intracellular)
   Genes: WKK_RS02605 [WKK_02615] or MetaCyc_GH3T_536_MONOMER

66. ATP:IDP phosphotransferase, EC 2.7.4.6
   H(+) + ATP + IDP ⇌ ITP(3-) + ADP  (intracellular)
   Genes: ndk [WKK_00345]

67. guanosine 3'-diphosphate 5'-triphosphate 5'-phosphohydrolase, EC 3.6.1.11, 3.6.1.40
   2 H(+) + guanosine 3',5'-bis(diphosphate) + phosphate ⇌ H(+) + guanosine 3'-diphosphate 5'-triphosphate + H2O  (intracellular)
   Genes: WKK_RS02365 [WKK_02370]

68. ATP:GTP 3'-diphosphotransferase, EC 2.7.6.5
   H(+) + AMP + guanosine 3'-diphosphate 5'-triphosphate ⇌ ATP + GTP  (intracellular)
   Genes: WKK_RS01495 [WKK_01535] or WKK_RS06435 [WKK_06260] or MetaCyc_GH3T_312_MONOMER or MetaCyc_GH3T_1317_MONOMER

69. 2',3'-Cyclic GMP 3'-nucleotidohydrolase, EC 3.1.4.16
   H2O + 2',3'-cyclic GMP ⇌ H(+) + 3'-GMP  (intracellular)
   Genes: WKK_RS02260 [WKK_02265]

70. 2',3'-Cyclic AMP 3'-nucleotidohydrolase, EC 3.1.4.16
   H2O + 2',3'-cyclic AMP ⇌ H(+) + 3'-AMP  (intracellular)
   Genes: WKK_RS02260 [WKK_02265]

71. ATP:dIDP phosphotransferase, EC 2.7.4.6
   dIDP + ATP ⇌ dITP + ADP  (intracellular)
   Genes: ndk [WKK_00345]

72. 5-amino-1-(5-phospho-D-ribosyl)imidazole:carbon-dioxide ligase (ADP-forming), EC 6.3.4.18
   2 H(+) + 5-carboxylatoamino-1-(5-O-phosphonato-D-ribosyl)imidazole(3-) + ADP + phosphate ⇌ ATP + 5-amino-1-(5-phosphonato-D-ribosyl)imidazol-3-ium + bicarbonate  (intracellular)
   Genes: WKK_RS05760 [WKK_05580]

73. ATP phosphohydrolase, EC 3.6.3.6
   H2O + ATP ⇌ H(+) + ADP + phosphate  (intracellular)
   Genes: MetaCyc_GH3T_846_MONOMER or MetaCyc_GH3T_369_MONOMER

74. Carbamoyl-phosphate:oxamate carbamoyltransferase, EC 2.1.3.5
   oxalurate + phosphate ⇌ carbamoyl phosphate(2-) + oxamate  (intracellular)

Genes: pyk, ndk, MetaCyc_GH3T_356_MONOMER, WKK_RS02520, WKK_RS05580, MetaCyc_GH3T_518_MONOMER, MetaCyc_GH3T_1144_MONOMER, WKK_RS04275, WKK_RS00625, MetaCyc_GH3T_878_MONOMER, nrdF, nrdE, purB, MetaCyc_GH3T_1261_MONOMER, rpoZ, rpoE, WKK_RS02585, rpoB, rpoC, polA, holA, WKK_RS01960, dnaN, dnaX, holB, WKK_RS04900, WKK_RS06430, MetaCyc_GH3T_69_MONOMER, MetaCyc_GH3T_237_MONOMER, MetaCyc_GH3T_238_MONOMER, WKK_RS02605, MetaCyc_GH3T_536_MONOMER, WKK_RS04855, MetaCyc_GH3T_997_MONOMER, WKK_RS06080, MetaCyc_GH3T_1244_MONOMER, deoD, MetaCyc_GH3T_880_MONOMER, WKK_RS03040, WKK_RS04130, WKK_RS00390, MetaCyc_GH3T_82_MONOMER, guaA, MetaCyc_GH3T_707_MONOMER, MetaCyc_GH3T_600_MONOMER, hpt, MetaCyc_GH3T_847_MONOMER, MetaCyc_GH3T_884_MONOMER, MetaCyc_GH3T_998_MONOMER, WKK_RS04305, gmk, WKK_RS02150, MetaCyc_GH3T_444_MONOMER, MetaCyc_GH3T_317_MONOMER, WKK_RS02365, WKK_RS01495, WKK_RS06435, MetaCyc_GH3T_312_MONOMER, MetaCyc_GH3T_1317_MONOMER, WKK_RS06150, WKK_RS02260, WKK_RS05775, MetaCyc_GH3T_976_MONOMER, MetaCyc_GH3T_1047_MONOMER, arcC, MetaCyc_GH3T_817_MONOMER, WKK_RS05760, WKK_RS05515, MetaCyc_GH3T_1018_MONOMER, MetaCyc_GH3T_1081_MONOMER, MetaCyc_GH3T_846_MONOMER, MetaCyc_GH3T_369_MONOMER, MetaCyc_GH3T_1198_MONOMER, MetaCyc_GH3T_107_MONOMER, MetaCyc_GH3T_137_MONOMER, MetaCyc_GH3T_1097_MONOMER, MetaCyc_GH3T_1255_MONOMER